NAD salvage pathway II (PNC IV cycle) in an organism or community that the file does not name
Subsystem of bin_148 (David-Lee86/min-com-choc), a genome-scale metabolic model of an organism or community that the file does not name. It holds 5 reactions and 3 genes.

reaction | equation | compartment | EC | gene rule | PMID
NADPYROPHOSPHAT-RXN: NAD+ phosphohydrolase | NAD+ + H2O → AMP + β-nicotinamide D-ribonucleotide + 2 H+ | cytosol | - | - | -
NMNAMIDOHYDRO-RXN: Nicotinamide-D-ribonucleotide amidohydrolase | β-nicotinamide D-ribonucleotide + H2O → ammonium + β-nicotinate D-ribonucleotide | cytosol | - | bin_148_contig5_67438_67965_- | -
NICONUCADENYLYLTRAN-RXN: ATP:nicotinamide-nucleotide adenylyltransferase | β-nicotinate D-ribonucleotide + ATP + H+ → nicotinate adenine dinucleotide + diphosphate | cytosol | - | - | -
NAD-SYNTH-GLN-RXN: Deamido-NAD+:L-glutamine amido-ligase (AMP-forming) | ATP + nicotinate adenine dinucleotide + L-glutamine + H2O → H+ + L-glutamate + AMP + diphosphate + NAD+ | cytosol | - | (bin_148_contig4_243_1718_+) or (bin_148_contig4_1700_2296_+) | -
NAD-SYNTH-NH3-RXN: Deamino-NAD+:ammonia ligase (AMP-forming) | ammonium + ATP + nicotinate adenine dinucleotide → H+ + AMP + diphosphate + NAD+ | cytosol | - | (bin_148_contig4_243_1718_+) or (bin_148_contig4_1700_2296_+) | -

Genes: bin_148_contig4_243_1718_+, bin_148_contig4_1700_2296_+, bin_148_contig5_67438_67965_-